One subsystem of KBase model GCF_001484935.1, a genome-scale metabolic model of Acinetobacter johnsonii XBB1: 15 reactions and 18 genes.
The model file names no subsystems; reactions are grouped by the subsystem or pathway that their identifiers have in BiGG, VMH, KEGG or MetaCyc, so a group may be only a fragment of its pathway.

reaction | equation | compartment | EC | gene rule | PMID
(S)-1-pyrroline-5-carboxylate:NAD+ oxidoreductase | 2 H2O + NAD + 1-Pyrroline-5-carboxylate <=> NADH + L-Glutamate + H+ | cytosol | 1.5.1.12 | RZ95_RS07925 | -
L-glutamine:D-fructose-6-phosphate isomerase (deaminating) | L-Glutamine + D-fructose-6-phosphate <=> L-Glutamate + D-Glucosamine phosphate | cytosol | 2.6.1.16 | RZ95_RS16480 | -
L-Glutamate:NAD+ oxidoreductase (deaminating) | H2O + NAD + L-Glutamate <=> NADH + NH3 + 2-Oxoglutarate + H+ | cytosol | 1.4.1.2, 1.4.1.3, 1.4.1.4 | RZ95_RS12790 | -
4-Aminobutanoate:2-oxoglutarate aminotransferase | 2-Oxoglutarate + GABA <=> L-Glutamate + 4-Oxobutanoate | cytosol | 2.6.1.19 | RZ95_RS12815 | -
L-Glutamate:ammonia ligase (ADP-forming) | ATP + NH3 + L-Glutamate => ADP + Phosphate + L-Glutamine + H+ | cytosol | 6.3.1.2 | RZ95_RS04630 | -
L-Glutamine amidohydrolase | H2O + L-Glutamine => NH3 + L-Glutamate | cytosol | 3.5.1.2, 3.5.1.38, 6.3.5.4 | RZ95_RS04225 | -
L-Glutamate:NADP+ oxidoreductase (deaminating) | H2O + NADP + L-Glutamate <=> NADPH + NH3 + 2-Oxoglutarate + H+ | cytosol | 1.4.1.3, 1.4.1.4 | RZ95_RS12790 and RZ95_RS11560 | -
L-Aspartate:2-oxoglutarate aminotransferase | 2-Oxoglutarate + L-Aspartate <=> L-Glutamate + Oxaloacetate | cytosol | 2.6.1.1 | RZ95_RS10605 and RZ95_RS00470 and RZ95_RS09830 and RZ95_RS00270 | -
L-Glutamate:NADP+ oxidoreductase (transaminating) | NADP + 2 L-Glutamate <=> NADPH + 2-Oxoglutarate + L-Glutamine + H+ | cytosol | 1.4.1.13 | RZ95_RS01505 and RZ95_RS01510 | -
L-aspartate:L-glutamine amido-ligase (AMP-forming) | H2O + ATP + L-Aspartate + L-Glutamine => PPi + AMP + L-Glutamate + 2 H+ + L-Asparagine | cytosol | 6.3.5.4 | - | -
L-Asparagine amidohydrolase | H2O + L-Asparagine => NH3 + L-Aspartate | cytosol | 3.5.1.1, 3.5.1.38 | RZ95_RS08770 | -
L-Aspartic acid:oxygen oxidoreductase (deaminating) | H2O + O2 + L-Aspartate => NH3 + H2O2 + Oxaloacetate | cytosol | 1.4.3.16, 1.4.3.2 | RZ95_RS10690 | -
L-Citrulline:L-aspartate ligase (AMP-forming) | ATP + L-Aspartate + Citrulline <=> PPi + AMP + 2 H+ + L-Argininosuccinate | cytosol | 6.3.4.5 | RZ95_RS11135 | -
2-(Nomega-L-arginino)succinate arginine-lyase (fumarate-forming) | L-Argininosuccinate <=> L-Arginine + Fumarate | cytosol | 4.3.2.1 | RZ95_RS15655 | -
L-Aspartate ammonia-lyase | L-Aspartate <=> NH3 + Fumarate | cytosol | 3.5.1.38, 4.3.1.1 | RZ95_RS01065 | -

Subsystem: Alanine, aspartate and glutamate metabolism